Cofactors CoABiosynthesis in an organism that the file does not name
Subsystem of OptFlux repository model iTH366, a genome-scale metabolic model of an organism that the file does not name. It holds 6 reactions and 8 genes.

1. holo-[acyl-carrier-protein]_synthase, EC 2.7.8.7
   apoprotein acyl carrier protein RHO + CoA → acyl carrier protein + H_H + Adenosine 3 5 bisphosphate  (cytosol)
   Genes: PFD0980w

2. Phosphopantothenoylcysteine_decarboxylase, EC 4.1.1.36
   N R 4 Phosphopantothenoyl L cysteine + H_H → CO2_CO2 + Pantetheine 4 phosphate  (cytosol)
   Genes: MAL8P1_81

3. pantetheine-phosphate_adenylyltransferase, EC 2.7.7.3
   ATP_C10H12N5O13P3 + H_H + Pantetheine 4 phosphate → Dephospho CoA + Diphosphate_HO7P2  (cytosol)
   Genes: PF07_0018

4. dephospho-CoA_kinase, EC 2.7.1.24
   ATP_C10H12N5O13P3 + Dephospho CoA → ADP_C10H12N5O10P2 + CoA + H_H  (apicoplast)
   Genes: PF14_0415

5. pantothenate_kinase, EC 2.7.1.33
   ATP_C10H12N5O13P3 + R Pantothenate → D 4 Phosphopantothenate + ADP_C10H12N5O10P2 + H_H  (cytosol)
   Genes: (PF14_0200) or (PF14_0354)

6. phosphopantothenate-cysteine_ligase, EC 6.3.2.5
   D 4 Phosphopantothenate + CTP_C9H12N3O14P3 + L Cysteine → N R 4 Phosphopantothenoyl L cysteine + CMP_C9H12N3O8P + H_H + Diphosphate_HO7P2  (cytosol)
   Genes: (PF11_0036) or (PFD0610w)

Genes: PFD0980w, PF14_0415, PF14_0200, PF14_0354, MAL8P1_81, PF11_0036, PFD0610w, PF07_0018